Lysine biosynthesis in Pseudoflavonifractor capillosus (metagenomic species pangenome msp_1584)
Subsystem of Gut microbiome atlas model msp_1584, a genome-scale metabolic model of Pseudoflavonifractor capillosus (metagenomic species pangenome msp_1584). It holds 14 reactions.
The model file names no subsystems; reactions are grouped by the subsystem or pathway that their identifiers have in BiGG, VMH, KEGG or MetaCyc, so a group may be only a fragment of its pathway.

1. 2-Hydroxybutane-1,2,4-tricarboxylate 2-oxoglutarate-lyase, EC 2.3.3.14, 4.1.3.21
   H2O + Acetyl-CoA + 2-Oxoglutarate -> CoA + H+ + Homocitrate  (cytosol)

2. N6-(L-1,3-Dicarboxypropyl)-L-lysine:NAD+ oxidoreductase, EC 1.5.1.7
   NADH + 2-Oxoglutarate + L-Lysine + H+ -> H2O + NAD + Saccharopine  (cytosol)

3. L-2-Aminoadipate:2-oxoglutarate aminotransferase, EC 2.6.1.39
   2-Oxoglutarate + L-2-Aminoadipate <-> L-Glutamate + 2-Oxoadipate  (cytosol)

4. Acetyl-L,L-diaminopimelate aminotransferase, EC 2.6.1.-
   2-Oxoglutarate + N-acetyl-LL-2,6-diaminopimelate <-> L-Glutamate + L-2-Acetamido-6-oxopimelate  (cytosol)

5. N-Succinyl-L-2,6-diaminoheptanedioate:2-ocoglytarate, EC 2.6.1.17
   2-Oxoglutarate + N-Succinyl-L-2,6-diaminopimelate <-> L-Glutamate + N-Succinyl-L-2-amino-6-oxopimelate  (cytosol)

6. Acetyl-CoA:L-2,3,4,5-tetrahydrodipicolinate N2-acetyltransferase, EC 2.3.1.89
   H2O + Acetyl-CoA + tetrahydrodipicolinate <-> CoA + L-2-Acetamido-6-oxopimelate  (cytosol)

7. N6-Acetyl-LL-2,6-diaminoheptanedioate amidohydrolase, EC 3.5.1.47
   H2O + N-acetyl-LL-2,6-diaminopimelate -> Acetate + LL-2,6-Diaminopimelate  (cytosol)

8. N-Succinyl-LL-2,6-diaminoheptanedioate amidohydrolase, EC 3.5.1.18
   H2O + N-Succinyl-L-2,6-diaminopimelate <-> Succinate + LL-2,6-Diaminopimelate  (cytosol)

9. LL-2,6-Diaminoheptanedioate 2-epimerase, EC 5.1.1.7
   LL-2,6-Diaminopimelate <-> meso-2,6-Diaminopimelate  (cytosol)

10. UDP-N-acetylmuramoyl-L-alanyl-D-glutamate:meso-2,6-, EC 6.3.2.13
   ATP + meso-2,6-Diaminopimelate + UDP-N-acetylmuramoyl-L-alanyl-D-glutamate -> ADP + Phosphate + H+ + UDP-N-acetylmuramoyl-L-alanyl-D-gamma-glutamyl-meso-2-6-diaminopimelate  (cytosol)

11. UDP-N-acetylmuramoyl-L-alanyl-D-glutamyl-meso-2,6-, EC 6.3.2.10, 6.3.2.15
   ATP + Ala-Ala + UDP-N-acetylmuramoyl-L-alanyl-D-gamma-glutamyl-meso-2-6-diaminopimelate -> ADP + Phosphate + H+ + UDP-N-acetylmuramoyl-L-alanyl-D-glutamyl-6-carboxy-L-lysyl-D-alanyl- D-alanine  (cytosol)

12. LL-2,6-diaminoheptanedioate:2-oxoglutarate aminotransferase, EC 2.6.1.83
   2-Oxoglutarate + LL-2,6-Diaminopimelate -> H2O + L-Glutamate + H+ + tetrahydrodipicolinate  (cytosol)

13. 2,3,4,5-Tetrahydrodipicolinate:NAD+ oxidoreductase, EC 1.3.1.26
   NAD + tetrahydrodipicolinate <-> NADH + H+ + Dihydrodipicolinate  (cytosol)

14. 2,3,4,5-Tetrahydrodipicolinate:NADP+ oxidoreductase, EC 1.3.1.26
   NADP + tetrahydrodipicolinate <-> NADPH + H+ + Dihydrodipicolinate  (cytosol)